reduced_model_S33 (LewisLabUCSD/iCHO3K): TRANSPORT, LYSOSOMAL
Organism: an organism or community that the file does not name
70 reactions and 36 genes.

- 10-formyltetrahydrofolate-[glu](7) [cytosol] -> 10-formyltetrahydrofolate-[glu](7) [lysosome]. 7-glutamyl-10FTHF transport, lysosomal, no gene assigned.
- 10-formyltetrahydrofolate [cytosol] <-> 10-formyltetrahydrofolate [lysosome]. 10-Formyltetrahydrofolate lysosomal transport via diffusion, no gene assigned.
- heptaglutamyl folate (dhf) [cytosol] -> heptaglutamyl folate (dhf) [lysosome]. 7-glutamyl-DHF transport, lysosomal, no gene assigned.
- heptaglutamyl folate (thf) [cytosol] -> heptaglutamyl folate (thf) [lysosome]. 7-glutamyl-THF transport, lysosomal, no gene assigned.
- alpha galnac globoside [cytosol] <-> alpha galnac globoside [lysosome]. acgagbside hs intracellular transport, no gene assigned.
- n-acetyl-d-galactosamine [lysosome] -> n-acetyl-d-galactosamine [cytosol]. N-acetyl-galactosamine lysosomal efflux, no gene assigned.
- n-acetyl-d-glucosamine [lysosome] <-> n-acetyl-d-glucosamine [cytosol]. N-acetyl-glucosamine lysosomal efflux, no gene assigned.
- proton [cytosol] + n-acetylneuraminate [cytosol] <-> proton [lysosome] + n-acetylneuraminate [lysosome]. N-acetylneuraminate transport into lysososme, encoded by Slc17a5.
- adenosine [lysosome] <-> adenosine [cytosol]. adenosine facilated transport from lysosome, encoded by Slc29a3.
- atp c10h12n5o13p3 [cytosol] + 3 proton [cytosol] + h2o [cytosol] -> phosphate [cytosol] + adp c10h12n5o10p2 [cytosol] + 4 proton [lysosome]. V-type ATPase, H+ transporting, lysosomal (EC 3.6.3.14), encoded by ((Atp6v0a4 and Atp6v0b and Atp6v0c and Atp6v0e1 and Atp6v0d2) or (Atp6v0a4 and Atp6v0b and Atp6v0c and Atp6v0e1 and Atp6v0d1) or (Atp6v0b and Atp6v0c and Atp6v0e1 and Atp6v0a1 and Atp6v0d2) or (Atp6v0b and Atp6v0c and Atp6v0e1 and Atp6v0a1 and Atp6v0d1) or (Atp6v0b and Atp6v0c and Atp6v0e1 and Atp6v0a4 and Atp6v0d2) or (Atp6v0b and Atp6v0c and Atp6v0e1 and Tcirg1 and Atp6v0d1) or (Atp6v0b and Atp6v0c and Atp6v0e1 and Atp6v0d2 and Atp6v0a4) or (Atp6v0b and Atp6v0c and Atp6v0e1 and Atp6v0d1 and Atp6v0a2) or (Atp6v0b and Atp6v0c and Atp6v0e1 and Tcirg1 and Atp6v0d2) or (Atp6v0b and Atp6v0c and Atp6v0e1 and Atp6v0a4 and Atp6v0d1) or (Atp6v0b and Atp6v0c and Atp6v0e1 and Atp6v0d2 and Atp6v0a2) or (Atp6v0b and Atp6v0c and Atp6v0e1 and Atp6v0d1 and Atp6v0a4) or (Atp6v0b and Atp6v0c and Atp6v0e1 and Tcirg1 and Atp6v0d2) or (Atp6v0b and Atp6v0c and Atp6v0e1 and Tcirg1 and Atp6v0d1)) and ((Atp6v1d and Atp6v1f and Atp6v1e1 and Atp6v1c2 and Atp6v1a and Atp6v1h and Atp6v1g1 and Atp6v1b2) or (Atp6v1d and Atp6v1f and Atp6v1g3 and Atp6v1c2 and Atp6v1b1 and Atp6v1e2 and Atp6v1h and Atp6v1a) or (Atp6v1d and Atp6v1h and Atp6v1f and Atp6v1g2 and Atp6v1e2 and Atp6v1a and Atp6v1b2 and Atp6v1c1) or (Atp6v1d and Atp6v1f and Atp6v1c2 and Atp6v1g2 and Atp6v1a and Atp6v1e2 and Atp6v1h and Atp6v1b2) or (Atp6v1d and Atp6v1f and Atp6v1g2 and Atp6v1h and Atp6v1e1 and Atp6v1c1 and Atp6v1a and Atp6v1b2) or (Atp6v1d and Atp6v1h and Atp6v1f and Atp6v1g2 and Atp6v1e1 and Atp6v1a and Atp6v1c1 and Atp6v1b2) or (Atp6v1d and Atp6v1h and Atp6v1f and Atp6v1g3 and Atp6v1e1 and Atp6v1b1 and Atp6v1a and Atp6v1c1) or (Atp6v1d and Atp6v1f and Atp6v1c2 and Atp6v1e2 and Atp6v1g3 and Atp6v1h and Atp6v1a and Atp6v1b2) or (Atp6v1d and Atp6v1f and Atp6v1g3 and Atp6v1e1 and Atp6v1b1 and Atp6v1a and Atp6v1h and Atp6v1c1) or (Atp6v1d and Atp6v1f and Atp6v1h and Atp6v1e1 and Atp6v1c2 and Atp6v1g2 and Atp6v1b1 and Atp6v1a) or (Atp6v1d and Atp6v1f and Atp6v1g2 and Atp6v1c1 and Atp6v1a and Atp6v1e2 and Atp6v1h and Atp6v1b2) or (Atp6v1d and Atp6v1h and Atp6v1f and Atp6v1a and Atp6v1e2 and Atp6v1g1 and Atp6v1c1 and Atp6v1b2) or (Atp6v1d and Atp6v1h and Atp6v1f and Atp6v1g2 and Atp6v1c2 and Atp6v1b1 and Atp6v1e2 and Atp6v1a) or (Atp6v1d and Atp6v1f and Atp6v1g2 and Atp6v1b1 and Atp6v1e1 and Atp6v1c1 and Atp6v1a and Atp6v1h) or (Atp6v1d and Atp6v1f and Atp6v1e2 and Atp6v1g3 and Atp6v1h and Atp6v1a and Atp6v1b2 and Atp6v1c1) or (Atp6v1d and Atp6v1h and Atp6v1f and Atp6v1g2 and Atp6v1e2 and Atp6v1c1 and Atp6v1a and Atp6v1b2) or (Atp6v1d and Atp6v1f and Atp6v1h and Atp6v1e1 and Atp6v1b1 and Atp6v1a and Atp6v1g3 and Atp6v1c1) or (Atp6v1d and Atp6v1h and Atp6v1f and Atp6v1g2 and Atp6v1e1 and Atp6v1c1 and Atp6v1b1 and Atp6v1a) or (Atp6v1d and Atp6v1f and Atp6v1e1 and Atp6v1a and Atp6v1h and Atp6v1g3 and Atp6v1c1 and Atp6v1b2) or (Atp6v1d and Atp6v1h and Atp6v1f and Atp6v1g2 and Atp6v1b1 and Atp6v1e2 and Atp6v1c1 and Atp6v1a) or (Atp6v1d and Atp6v1f and Atp6v1g2 and Atp6v1e2 and Atp6v1h and Atp6v1a and Atp6v1b2 and Atp6v1c1) or (Atp6v1d and Atp6v1h and Atp6v1f and Atp6v1b1 and Atp6v1a and Atp6v1e2 and Atp6v1g1 and Atp6v1c1) or (Atp6v1d and Atp6v1h and Atp6v1f and Atp6v1g2 and Atp6v1b1 and Atp6v1e2 and Atp6v1c1 and Atp6v1a) or (Atp6v1d and Atp6v1f and Atp6v1g3 and Atp6v1c2 and Atp6v1b1 and Atp6v1a and Atp6v1e2 and Atp6v1h) or (Atp6v1d and Atp6v1f and Atp6v1c2 and Atp6v1b1 and Atp6v1e2 and Atp6v1g3 and Atp6v1h and Atp6v1a) or (Atp6v1d and Atp6v1f and Atp6v1g2 and Atp6v1b1 and Atp6v1h and Atp6v1e1 and Atp6v1a and Atp6v1c1) or (Atp6v1d and Atp6v1h and Atp6v1f and Atp6v1g3 and Atp6v1e1 and Atp6v1c1 and Atp6v1a and Atp6v1b2) or (Atp6v1d and Atp6v1h and Atp6v1f and Atp6v1g3 and Atp6v1e2 and Atp6v1a and Atp6v1b2 and Atp6v1c1) or (Atp6v1d and Atp6v1f and Atp6v1g3 and Atp6v1e1 and Atp6v1a and Atp6v1h and Atp6v1c1 and Atp6v1b2) or (Atp6v1d and Atp6v1h and Atp6v1f and Atp6v1b1 and Atp6v1e2 and Atp6v1g3 and Atp6v1c1 and Atp6v1a) or (Atp6v1d and Atp6v1f and Atp6v1e2 and Atp6v1g3 and Atp6v1h and Atp6v1c1 and Atp6v1a and Atp6v1b2) or (Atp6v1d and Atp6v1f and Atp6v1c2 and Atp6v1g2 and Atp6v1b1 and Atp6v1e2 and Atp6v1h and Atp6v1a) or (Atp6v1d and Atp6v1h and Atp6v1f and Atp6v1g3 and Atp6v1e1 and Atp6v1c2 and Atp6v1a and Atp6v1b2) or (Atp6v1d and Atp6v1h and Atp6v1f and Atp6v1c2 and Atp6v1a and Atp6v1e2 and Atp6v1g1 and Atp6v1b2) or (Atp6v1d and Atp6v1f and Atp6v1c1 and Atp6v1g2 and Atp6v1a and Atp6v1e2 and Atp6v1h and Atp6v1b2) or (Atp6v1d and Atp6v1f and Atp6v1g3 and Atp6v1b1 and Atp6v1e2 and Atp6v1h and Atp6v1c1 and Atp6v1a) or (Atp6v1d and Atp6v1h and Atp6v1f and Atp6v1e1 and Atp6v1g2 and Atp6v1b1 and Atp6v1a and Atp6v1c1) or (Atp6v1d and Atp6v1f and Atp6v1h and Atp6v1g3 and Atp6v1e1 and Atp6v1c2 and Atp6v1a and Atp6v1b2) or (Atp6v1d and Atp6v1h and Atp6v1f and Atp6v1e1 and Atp6v1c1 and Atp6v1a and Atp6v1g3 and Atp6v1b2) or (Atp6v1d and Atp6v1h and Atp6v1f and Atp6v1g2 and Atp6v1e2 and Atp6v1c1 and Atp6v1a and Atp6v1b2) or (Atp6v1d and Atp6v1f and Atp6v1g2 and Atp6v1h and Atp6v1e1 and Atp6v1a and Atp6v1b2 and Atp6v1c1) or (Atp6v1d and Atp6v1f and Atp6v1g2 and Atp6v1e1 and Atp6v1c1 and Atp6v1a and Atp6v1h and Atp6v1b2) or (Atp6v1d and Atp6v1f and Atp6v1g2 and Atp6v1e2 and Atp6v1h and Atp6v1a and Atp6v1b2 and Atp6v1c1) or (Atp6v1d and Atp6v1f and Atp6v1g3 and Atp6v1e1 and Atp6v1c1 and Atp6v1a and Atp6v1h and Atp6v1b2) or (Atp6v1d and Atp6v1f and Atp6v1g3 and Atp6v1e2 and Atp6v1h and Atp6v1c1 and Atp6v1a and Atp6v1b2) or (Atp6v1d and Atp6v1f and Atp6v1e1 and Atp6v1c1 and Atp6v1a and Atp6v1h and Atp6v1g1 and Atp6v1b2) or (Atp6v1d and Atp6v1f and Atp6v1g2 and Atp6v1b1 and Atp6v1h and Atp6v1e1 and Atp6v1c1 and Atp6v1a) or (Atp6v1d and Atp6v1f and Atp6v1e1 and Atp6v1c2 and Atp6v1a and Atp6v1h and Atp6v1g3 and Atp6v1b2) or (Atp6v1d and Atp6v1h and Atp6v1f and Atp6v1e1 and Atp6v1c2 and Atp6v1a and Atp6v1g1 and Atp6v1b2) or (Atp6v1d and Atp6v1f and Atp6v1g3 and Atp6v1b1 and Atp6v1e2 and Atp6v1h and Atp6v1a and Atp6v1c1) or (Atp6v1d and Atp6v1f and Atp6v1h and Atp6v1g3 and Atp6v1e1 and Atp6v1b1 and Atp6v1a and Atp6v1c1) or (Atp6v1d and Atp6v1f and Atp6v1h and Atp6v1e1 and Atp6v1a and Atp6v1g3 and Atp6v1c1 and Atp6v1b2) or (Atp6v1d and Atp6v1f and Atp6v1a and Atp6v1e2 and Atp6v1h and Atp6v1g1 and Atp6v1c1 and Atp6v1b2) or (Atp6v1d and Atp6v1f and Atp6v1g2 and Atp6v1b1 and Atp6v1e2 and Atp6v1h and Atp6v1c1 and Atp6v1a) or (Atp6v1d and Atp6v1f and Atp6v1h and Atp6v1g3 and Atp6v1e1 and Atp6v1c1 and Atp6v1b1 and Atp6v1a) or (Atp6v1d and Atp6v1h and Atp6v1f and Atp6v1e1 and Atp6v1c2 and Atp6v1g2 and Atp6v1a and Atp6v1b2) or (Atp6v1d and Atp6v1f and Atp6v1g2 and Atp6v1b1 and Atp6v1h and Atp6v1e1 and Atp6v1a and Atp6v1c1) or (Atp6v1d and Atp6v1f and Atp6v1c2 and Atp6v1a and Atp6v1e2 and Atp6v1h and Atp6v1g1 and Atp6v1b2) or (Atp6v1d and Atp6v1h and Atp6v1f and Atp6v1e1 and Atp6v1c1 and Atp6v1a and Atp6v1g1 and Atp6v1b2) or (Atp6v1d and Atp6v1h and Atp6v1f and Atp6v1b1 and Atp6v1g3 and Atp6v1e1 and Atp6v1c1 and Atp6v1a) or (Atp6v1d and Atp6v1h and Atp6v1f and Atp6v1c1 and Atp6v1b1 and Atp6v1a and Atp6v1e2 and Atp6v1g1) or (Atp6v1d and Atp6v1f and Atp6v1e1 and Atp6v1c2 and Atp6v1b1 and Atp6v1a and Atp6v1h and Atp6v1g3) or (Atp6v1d and Atp6v1h and Atp6v1f and Atp6v1g2 and Atp6v1b1 and Atp6v1e2 and Atp6v1a and Atp6v1c1) or (Atp6v1d and Atp6v1h and Atp6v1f and Atp6v1c2 and Atp6v1b1 and Atp6v1a and Atp6v1e2 and Atp6v1g1) or (Atp6v1d and Atp6v1f and Atp6v1h and Atp6v1e1 and Atp6v1c2 and Atp6v1a and Atp6v1g3 and Atp6v1b2) or (Atp6v1d and Atp6v1f and Atp6v1c2 and Atp6v1a and Atp6v1e2 and Atp6v1h and Atp6v1g3 and Atp6v1b2) or (Atp6v1d and Atp6v1f and Atp6v1g2 and Atp6v1h and Atp6v1e1 and Atp6v1a and Atp6v1b2 and Atp6v1c1) or (Atp6v1d and Atp6v1f and Atp6v1g2 and Atp6v1h and Atp6v1e1 and Atp6v1c2 and Atp6v1a and Atp6v1b2) or (Atp6v1d and Atp6v1f and Atp6v1g3 and Atp6v1c2 and Atp6v1a and Atp6v1e2 and Atp6v1h and Atp6v1b2) or (Atp6v1d and Atp6v1f and Atp6v1e1 and Atp6v1c1 and Atp6v1a and Atp6v1h and Atp6v1g3 and Atp6v1b2) or (Atp6v1d and Atp6v1h and Atp6v1f and Atp6v1g3 and Atp6v1b1 and Atp6v1e2 and Atp6v1c1 and Atp6v1a) or (Atp6v1d and Atp6v1f and Atp6v1h and Atp6v1c2 and Atp6v1b1 and Atp6v1a and Atp6v1e2 and Atp6v1g1) or (Atp6v1d and Atp6v1h and Atp6v1f and Atp6v1e2 and Atp6v1g3 and Atp6v1a and Atp6v1b2 and Atp6v1c1) or (Atp6v1d and Atp6v1h and Atp6v1f and Atp6v1c2 and Atp6v1e2 and Atp6v1g3 and Atp6v1a and Atp6v1b2) or (Atp6v1d and Atp6v1f and Atp6v1b1 and Atp6v1g1 and Atp6v1h and Atp6v1e1 and Atp6v1c1 and Atp6v1a) or (Atp6v1d and Atp6v1h and Atp6v1f and Atp6v1e1 and Atp6v1c1 and Atp6v1b1 and Atp6v1a and Atp6v1g1) or (Atp6v1d and Atp6v1f and Atp6v1g2 and Atp6v1b1 and Atp6v1a and Atp6v1e2 and Atp6v1h and Atp6v1c1) or (Atp6v1d and Atp6v1f and Atp6v1h and Atp6v1g3 and Atp6v1e1 and Atp6v1c2 and Atp6v1b1 and Atp6v1a) or (Atp6v1d and Atp6v1f and Atp6v1b1 and Atp6v1g1 and Atp6v1h and Atp6v1e1 and Atp6v1a and Atp6v1c1) or (Atp6v1d and Atp6v1f and Atp6v1g1 and Atp6v1h and Atp6v1e1 and Atp6v1a and Atp6v1b2 and Atp6v1c1) or (Atp6v1d and Atp6v1f and Atp6v1e1 and Atp6v1c2 and Atp6v1b1 and Atp6v1a and Atp6v1h and Atp6v1g1) or (Atp6v1d and Atp6v1h and Atp6v1f and Atp6v1g2 and Atp6v1c2 and Atp6v1e2 and Atp6v1a and Atp6v1b2) or (Atp6v1d and Atp6v1f and Atp6v1e1 and Atp6v1c2 and Atp6v1g2 and Atp6v1b1 and Atp6v1a and Atp6v1h) or (Atp6v1d and Atp6v1f and Atp6v1b1 and Atp6v1e2 and Atp6v1g3 and Atp6v1h and Atp6v1a and Atp6v1c1) or (Atp6v1d and Atp6v1f and Atp6v1b1 and Atp6v1g3 and Atp6v1e1 and Atp6v1c1 and Atp6v1a and Atp6v1h) or (Atp6v1d and Atp6v1h and Atp6v1f and Atp6v1g3 and Atp6v1c2 and Atp6v1b1 and Atp6v1e2 and Atp6v1a) or (Atp6v1d and Atp6v1h and Atp6v1f and Atp6v1e1 and Atp6v1b1 and Atp6v1a and Atp6v1g3 and Atp6v1c1) or (Atp6v1d and Atp6v1h and Atp6v1f and Atp6v1g3 and Atp6v1e2 and Atp6v1c1 and Atp6v1a and Atp6v1b2) or (Atp6v1d and Atp6v1f and Atp6v1e1 and Atp6v1b1 and Atp6v1a and Atp6v1h and Atp6v1g1 and Atp6v1c1) or (Atp6v1d and Atp6v1f and Atp6v1g2 and Atp6v1c2 and Atp6v1b1 and Atp6v1e2 and Atp6v1h and Atp6v1a) or (Atp6v1d and Atp6v1f and Atp6v1h and Atp6v1e1 and Atp6v1c1 and Atp6v1a and Atp6v1g3 and Atp6v1b2) or (Atp6v1d and Atp6v1f and Atp6v1c2 and Atp6v1g2 and Atp6v1e2 and Atp6v1h and Atp6v1a and Atp6v1b2) or (Atp6v1d and Atp6v1f and Atp6v1g2 and Atp6v1b1 and Atp6v1e2 and Atp6v1h and Atp6v1a and Atp6v1c1) or (Atp6v1d and Atp6v1h and Atp6v1f and Atp6v1e1 and Atp6v1a and Atp6v1g1 and Atp6v1c1 and Atp6v1b2) or (Atp6v1d and Atp6v1f and Atp6v1g2 and Atp6v1b1 and Atp6v1a and Atp6v1e2 and Atp6v1h and Atp6v1c1) or (Atp6v1d and Atp6v1f and Atp6v1g2 and Atp6v1b1 and Atp6v1h and Atp6v1e1 and Atp6v1c1 and Atp6v1a) or (Atp6v1d and Atp6v1h and Atp6v1f and Atp6v1g2 and Atp6v1e1 and Atp6v1c1 and Atp6v1a and Atp6v1b2) or (Atp6v1d and Atp6v1f and Atp6v1g2 and Atp6v1h and Atp6v1e1 and Atp6v1c1 and Atp6v1a and Atp6v1b2) or (Atp6v1d and Atp6v1f and Atp6v1g3 and Atp6v1c1 and Atp6v1a and Atp6v1e2 and Atp6v1h and Atp6v1b2) or (Atp6v1d and Atp6v1h and Atp6v1f and Atp6v1g3 and Atp6v1e1 and Atp6v1a and Atp6v1c1 and Atp6v1b2) or (Atp6v1d and Atp6v1f and Atp6v1g2 and Atp6v1c2 and Atp6v1a and Atp6v1e2 and Atp6v1h and Atp6v1b2) or (Atp6v1d and Atp6v1f and Atp6v1g3 and Atp6v1e2 and Atp6v1h and Atp6v1a and Atp6v1b2 and Atp6v1c1) or (Atp6v1d and Atp6v1f and Atp6v1g2 and Atp6v1e1 and Atp6v1a and Atp6v1h and Atp6v1b2 and Atp6v1c1) or (Atp6v1d and Atp6v1f and Atp6v1g2 and Atp6v1b1 and Atp6v1e1 and Atp6v1a and Atp6v1h and Atp6v1c1) or (Atp6v1d and Atp6v1f and Atp6v1h and Atp6v1c2 and Atp6v1a and Atp6v1e2 and Atp6v1g1 and Atp6v1b2) or (Atp6v1d and Atp6v1f and Atp6v1g3 and Atp6v1c1 and Atp6v1b1 and Atp6v1a and Atp6v1e2 and Atp6v1h) or (Atp6v1d and Atp6v1h and Atp6v1f and Atp6v1g2 and Atp6v1b1 and Atp6v1e2 and Atp6v1a and Atp6v1c1) or (Atp6v1d and Atp6v1f and Atp6v1g3 and Atp6v1a and Atp6v1e2 and Atp6v1h and Atp6v1c1 and Atp6v1b2) or (Atp6v1d and Atp6v1f and Atp6v1g3 and Atp6v1e1 and Atp6v1c1 and Atp6v1b1 and Atp6v1a and Atp6v1h) or (Atp6v1d and Atp6v1h and Atp6v1f and Atp6v1g3 and Atp6v1e1 and Atp6v1c2 and Atp6v1b1 and Atp6v1a) or (Atp6v1d and Atp6v1f and Atp6v1h and Atp6v1g3 and Atp6v1e1 and Atp6v1a and Atp6v1c1 and Atp6v1b2) or (Atp6v1d and Atp6v1h and Atp6v1f and Atp6v1g2 and Atp6v1e2 and Atp6v1a and Atp6v1b2 and Atp6v1c1) or (Atp6v1d and Atp6v1f and Atp6v1h and Atp6v1b1 and Atp6v1a and Atp6v1e2 and Atp6v1g1 and Atp6v1c1) or (Atp6v1d and Atp6v1f and Atp6v1h and Atp6v1g3 and Atp6v1e1 and Atp6v1c1 and Atp6v1a and Atp6v1b2) or (Atp6v1d and Atp6v1f and Atp6v1e1 and Atp6v1c2 and Atp6v1g2 and Atp6v1a and Atp6v1h and Atp6v1b2) or (Atp6v1d and Atp6v1f and Atp6v1c1 and Atp6v1g2 and Atp6v1b1 and Atp6v1a and Atp6v1e2 and Atp6v1h) or (Atp6v1d and Atp6v1h and Atp6v1f and Atp6v1g3 and Atp6v1c2 and Atp6v1e2 and Atp6v1a and Atp6v1b2) or (Atp6v1d and Atp6v1f and Atp6v1h and Atp6v1e1 and Atp6v1c2 and Atp6v1b1 and Atp6v1a and Atp6v1g3) or (Atp6v1d and Atp6v1h and Atp6v1f and Atp6v1e1 and Atp6v1c2 and Atp6v1b1 and Atp6v1a and Atp6v1g1) or (Atp6v1d and Atp6v1f and Atp6v1c1 and Atp6v1a and Atp6v1e2 and Atp6v1h and Atp6v1g3 and Atp6v1b2) or (Atp6v1d and Atp6v1f and Atp6v1e1 and Atp6v1a and Atp6v1h and Atp6v1g1 and Atp6v1c1 and Atp6v1b2) or (Atp6v1d and Atp6v1h and Atp6v1f and Atp6v1g2 and Atp6v1e1 and Atp6v1b1 and Atp6v1a and Atp6v1c1) or (Atp6v1d and Atp6v1f and Atp6v1g2 and Atp6v1h and Atp6v1e1 and Atp6v1c2 and Atp6v1b1 and Atp6v1a) or (Atp6v1d and Atp6v1f and Atp6v1c1 and Atp6v1a and Atp6v1e2 and Atp6v1h and Atp6v1g1 and Atp6v1b2) or (Atp6v1d and Atp6v1f and Atp6v1b1 and Atp6v1a and Atp6v1e2 and Atp6v1h and Atp6v1g1 and Atp6v1c1) or (Atp6v1d and Atp6v1f and Atp6v1g2 and Atp6v1e2 and Atp6v1h and Atp6v1c1 and Atp6v1a and Atp6v1b2) or (Atp6v1d and Atp6v1h and Atp6v1f and Atp6v1e1 and Atp6v1c2 and Atp6v1g2 and Atp6v1b1 and Atp6v1a) or (Atp6v1d and Atp6v1h and Atp6v1f and Atp6v1e2 and Atp6v1g3 and Atp6v1c1 and Atp6v1a and Atp6v1b2) or (Atp6v1d and Atp6v1f and Atp6v1e1 and Atp6v1b1 and Atp6v1a and Atp6v1h and Atp6v1g3 and Atp6v1c1) or (Atp6v1d and Atp6v1h and Atp6v1f and Atp6v1c1 and Atp6v1a and Atp6v1e2 and Atp6v1g1 and Atp6v1b2) or (Atp6v1d and Atp6v1f and Atp6v1g2 and Atp6v1e1 and Atp6v1c1 and Atp6v1a and Atp6v1h and Atp6v1b2) or (Atp6v1d and Atp6v1f and Atp6v1g1 and Atp6v1h and Atp6v1e1 and Atp6v1c1 and Atp6v1a and Atp6v1b2) or (Atp6v1d and Atp6v1h and Atp6v1f and Atp6v1e1 and Atp6v1c1 and Atp6v1g2 and Atp6v1b1 and Atp6v1a) or (Atp6v1d and Atp6v1f and Atp6v1g3 and Atp6v1b1 and Atp6v1a and Atp6v1e2 and Atp6v1h and Atp6v1c1) or (Atp6v1d and Atp6v1f and Atp6v1g3 and Atp6v1e1 and Atp6v1c2 and Atp6v1a and Atp6v1h and Atp6v1b2) or (Atp6v1d and Atp6v1f and Atp6v1g2 and Atp6v1a and Atp6v1e2 and Atp6v1h and Atp6v1c1 and Atp6v1b2) or (Atp6v1d and Atp6v1f and Atp6v1g2 and Atp6v1c2 and Atp6v1e2 and Atp6v1h and Atp6v1a and Atp6v1b2) or (Atp6v1d and Atp6v1f and Atp6v1h and Atp6v1c1 and Atp6v1b1 and Atp6v1a and Atp6v1e2 and Atp6v1g1) or (Atp6v1d and Atp6v1h and Atp6v1f and Atp6v1e1 and Atp6v1c2 and Atp6v1a and Atp6v1g3 and Atp6v1b2) or (Atp6v1d and Atp6v1h and Atp6v1f and Atp6v1c2 and Atp6v1g2 and Atp6v1b1 and Atp6v1e2 and Atp6v1a) or (Atp6v1d and Atp6v1f and Atp6v1g2 and Atp6v1e1 and Atp6v1a and Atp6v1h and Atp6v1b2 and Atp6v1c1) or (Atp6v1d and Atp6v1f and Atp6v1g2 and Atp6v1c2 and Atp6v1b1 and Atp6v1a and Atp6v1e2 and Atp6v1h) or (Atp6v1d and Atp6v1f and Atp6v1h and Atp6v1e1 and Atp6v1c2 and Atp6v1a and Atp6v1g1 and Atp6v1b2) or (Atp6v1d and Atp6v1f and Atp6v1c2 and Atp6v1g2 and Atp6v1b1 and Atp6v1a and Atp6v1e2 and Atp6v1h) or (Atp6v1d and Atp6v1h and Atp6v1f and Atp6v1c2 and Atp6v1g2 and Atp6v1e2 and Atp6v1a and Atp6v1b2) or (Atp6v1d and Atp6v1f and Atp6v1b1 and Atp6v1e2 and Atp6v1g3 and Atp6v1h and Atp6v1c1 and Atp6v1a) or (Atp6v1d and Atp6v1f and Atp6v1h and Atp6v1e1 and Atp6v1c2 and Atp6v1g2 and Atp6v1a and Atp6v1b2) or (Atp6v1d and Atp6v1f and Atp6v1g2 and Atp6v1e1 and Atp6v1c2 and Atp6v1b1 and Atp6v1a and Atp6v1h) or (Atp6v1d and Atp6v1h and Atp6v1f and Atp6v1e1 and Atp6v1c1 and Atp6v1g2 and Atp6v1a and Atp6v1b2) or (Atp6v1d and Atp6v1f and Atp6v1h and Atp6v1a and Atp6v1e2 and Atp6v1g1 and Atp6v1c1 and Atp6v1b2) or (Atp6v1d and Atp6v1f and Atp6v1g2 and Atp6v1e2 and Atp6v1h and Atp6v1c1 and Atp6v1a and Atp6v1b2) or (Atp6v1d and Atp6v1f and Atp6v1g2 and Atp6v1b1 and Atp6v1e2 and Atp6v1h and Atp6v1a and Atp6v1c1) or (Atp6v1d and Atp6v1f and Atp6v1g2 and Atp6v1b1 and Atp6v1e2 and Atp6v1h and Atp6v1c1 and Atp6v1a) or (Atp6v1d and Atp6v1f and Atp6v1c1 and Atp6v1b1 and Atp6v1a and Atp6v1e2 and Atp6v1h and Atp6v1g3) or (Atp6v1d and Atp6v1f and Atp6v1g2 and Atp6v1e1 and Atp6v1c2 and Atp6v1a and Atp6v1h and Atp6v1b2) or (Atp6v1d and Atp6v1f and Atp6v1h and Atp6v1c1 and Atp6v1a and Atp6v1e2 and Atp6v1g1 and Atp6v1b2) or (Atp6v1d and Atp6v1f and Atp6v1g3 and Atp6v1c2 and Atp6v1e2 and Atp6v1h and Atp6v1a and Atp6v1b2) or (Atp6v1d and Atp6v1f and Atp6v1c1 and Atp6v1b1 and Atp6v1a and Atp6v1e2 and Atp6v1h and Atp6v1g1) or (Atp6v1d and Atp6v1f and Atp6v1e1 and Atp6v1c1 and Atp6v1b1 and Atp6v1a and Atp6v1h and Atp6v1g1) or (Atp6v1d and Atp6v1h and Atp6v1f and Atp6v1g2 and Atp6v1e1 and Atp6v1c2 and Atp6v1b1 and Atp6v1a) or (Atp6v1d and Atp6v1f and Atp6v1c2 and Atp6v1b1 and Atp6v1a and Atp6v1e2 and Atp6v1h and Atp6v1g1) or (Atp6v1d and Atp6v1f and Atp6v1g3 and Atp6v1e1 and Atp6v1c2 and Atp6v1b1 and Atp6v1a and Atp6v1h) or (Atp6v1d and Atp6v1f and Atp6v1g2 and Atp6v1b1 and Atp6v1e1 and Atp6v1a and Atp6v1h and Atp6v1c1) or (Atp6v1d and Atp6v1h and Atp6v1f and Atp6v1e1 and Atp6v1g2 and Atp6v1a and Atp6v1c1 and Atp6v1b2) or (Atp6v1d and Atp6v1h and Atp6v1f and Atp6v1b1 and Atp6v1e2 and Atp6v1g3 and Atp6v1a and Atp6v1c1) or (Atp6v1d and Atp6v1f and Atp6v1g2 and Atp6v1a and Atp6v1e2 and Atp6v1h and Atp6v1c1 and Atp6v1b2) or (Atp6v1d and Atp6v1h and Atp6v1f and Atp6v1c2 and Atp6v1b1 and Atp6v1e2 and Atp6v1g3 and Atp6v1a) or (Atp6v1d and Atp6v1h and Atp6v1f and Atp6v1g3 and Atp6v1b1 and Atp6v1e2 and Atp6v1a and Atp6v1c1) or (Atp6v1d and Atp6v1f and Atp6v1a and Atp6v1e2 and Atp6v1h and Atp6v1g3 and Atp6v1c1 and Atp6v1b2) or (Atp6v1d and Atp6v1f and Atp6v1g2 and Atp6v1c1 and Atp6v1b1 and Atp6v1a and Atp6v1e2 and Atp6v1h) or (Atp6v1d and Atp6v1h and Atp6v1f and Atp6v1e1 and Atp6v1c2 and Atp6v1b1 and Atp6v1a and Atp6v1g3) or (Atp6v1d and Atp6v1h and Atp6v1f and Atp6v1e1 and Atp6v1b1 and Atp6v1a and Atp6v1g1 and Atp6v1c1) or (Atp6v1d and Atp6v1h and Atp6v1f and Atp6v1e1 and Atp6v1a and Atp6v1g3 and Atp6v1c1 and Atp6v1b2) or (Atp6v1d and Atp6v1f and Atp6v1h and Atp6v1e1 and Atp6v1c2 and Atp6v1b1 and Atp6v1a and Atp6v1g1) or (Atp6v1d and Atp6v1f and Atp6v1b1 and Atp6v1a and Atp6v1e2 and Atp6v1h and Atp6v1g3 and Atp6v1c1) or (Atp6v1d and Atp6v1f and Atp6v1c2 and Atp6v1b1 and Atp6v1a and Atp6v1e2 and Atp6v1h and Atp6v1g3) or (Atp6v1d and Atp6v1h and Atp6v1f and Atp6v1g3 and Atp6v1e1 and Atp6v1c1 and Atp6v1b1 and Atp6v1a) or (Atp6v1d and Atp6v1f and Atp6v1g2 and Atp6v1b1 and Atp6v1e1 and Atp6v1c1 and Atp6v1a and Atp6v1h) or (Atp6v1d and Atp6v1h and Atp6v1f and Atp6v1g2 and Atp6v1e1 and Atp6v1c2 and Atp6v1a and Atp6v1b2) or (Atp6v1d and Atp6v1f and Atp6v1b1 and Atp6v1g3 and Atp6v1h and Atp6v1e1 and Atp6v1c1 and Atp6v1a)).
- hyaluronan [cytosol] <-> hyaluronan [lysosome]. BiGGRxn76, encoded by Hyal2 or Hyal1 or Hyal3 or Hyal4 or Cemip2 or LOC100759710 or LOC100759996 or LOC100760289 or Cemip or LOC100764094 or LOC100767253 or LOC103158809.
- choline phosphate c5h13no4p [cytosol] <-> choline phosphate c5h13no4p [lysosome]. choline phosphate intracellular transport, no gene assigned.
- coenzyme a [cytosol] <-> coenzyme a [lysosome]. CoA transport in lysosome via diffusion, no gene assigned.
- cervonic acid, c22:6 n-3 [lysosome] <-> cervonic acid, c22:6 n-3 [cytosol]. Intracellular Transport of Cervonic Acid, C22:6 N-3, no gene assigned.
- chondroitin sulfate a (galnac4s-glca) proteoglycan [extracellular space] -> chondroitin sulfate a (galnac4s-glca) proteoglycan [lysosome]. chondroitin sulfate A transport, extracellular to lysosome, no gene assigned.
- chondroitin sulfate b / dermatan sulfate (idoa2s-galnac4s) proteoglycan [extracellular space] -> chondroitin sulfate b / dermatan sulfate (idoa2s-galnac4s) proteoglycan [lysosome]. chondroitin sulfate B transport, extracellular to lysosome, no gene assigned.
- chondroitin sulfate c (galnac6s-glca) proteoglycan [extracellular space] -> chondroitin sulfate c (galnac6s-glca) proteoglycan [lysosome]. chondroitin sulfate C transport, extracellular to lysosome, no gene assigned.
- chondroitin sulfate d (glcnac6s-glca2s) proteoglycan [extracellular space] -> chondroitin sulfate d (glcnac6s-glca2s) proteoglycan [lysosome]. chondroitin sulfate D transport, extracellular to lysosome, no gene assigned.
- chondroitin sulfate e (galnac4,6dis-glca) proteoglycan [extracellular space] -> chondroitin sulfate e (galnac4,6dis-glca) proteoglycan [lysosome]. chondroitin sulfate E transport, extracellular to lysosome, no gene assigned.
- maltotriose c18h32o16 [lysosome] <-> maltotriose c18h32o16 [extracellular space]. DDRxns183, no gene assigned.
- 7,8-dihydrofolate [cytosol] <-> 7,8-dihydrofolate [lysosome]. dihydrofolate reversible lysosomal transport, no gene assigned.
- digalactosylceramide [cytosol] <-> digalactosylceramide [lysosome]. digalside hs intracellular transport, no gene assigned.
- l-fucose [lysosome] -> l-fucose [cytosol]. L-fucose efflux from lysosome, no gene assigned.
- d-galactose [lysosome] -> d-galactose [cytosol]. galactose efflux from lysosome, no gene assigned.
- d-glucose [lysosome] -> d-glucose [cytosol]. glucose efflux from lysosome, no gene assigned.
- proton [cytosol] + d-glucuronate [cytosol] <-> proton [lysosome] + d-glucuronate [lysosome]. glucuronate transport, lysososme, encoded by Slc17a5.
- l-glutamate(1-) [lysosome] -> l-glutamate(1-) [cytosol]. Glutamate transport, lysosomal, no gene assigned.
- ganglioside gm1 [extracellular space] -> ganglioside gm1 [lysosome]. Ganglioside Gm1 Endocytosis, no gene assigned.
- guanosine [lysosome] <-> guanosine [cytosol]. guanosine facilated transport from lysosome, encoded by Slc29a3.
- h2o [cytosol] <-> h2o [lysosome]. H2O transport, lysosomal, no gene assigned.
- heparan sulfate proteoglycan [extracellular space] -> heparan sulfate proteoglycan [lysosome]. heparan sulfate transport, extracellular to lysosome, no gene assigned.
- proton [cytosol] + l-iduronate [cytosol] <-> proton [lysosome] + l-iduronate [lysosome]. iduronate transport into lysososme, encoded by Slc17a5.
- keratan sulfate ii (core 2-linked) [extracellular space] -> keratan sulfate ii (core 2-linked) [lysosome]. keratan sulfate II (core 2) transport, extracellular to lysosome, no gene assigned.
- keratan sulfate ii (core 4-linked) [extracellular space] -> keratan sulfate ii (core 4-linked) [lysosome]. keratan sulfate II (core 4) transport, extracellular to lysosome, no gene assigned.
- keratan sulfate i [extracellular space] -> keratan sulfate i [lysosome]. keratan sulfate I transport, extracellular to lysosome, no gene assigned.
- lactose [cytosol] -> lactose [lysosome]. lactose transport from cytosol to lysosome (via autophagocytosis), no gene assigned.
- d-mannose [lysosome] -> d-mannose [cytosol]. mannose efflux from lysosome, no gene assigned.
- n-acetyl-beta-d-glucosaminyl-1,2-alpha-d-mannosyl-1,3-(n-acetyl-beta-d-glucosaminyl-1,2-alpha-d-mannosyl-1,6)-(n-acetyl-beta-d-glucosaminyl-1,4)-beta-d-mannosyl-1,4-n-acetyl-beta-d-glucosaminyl-r [extracellular space] -> n-acetyl-beta-d-glucosaminyl-1,2-alpha-d-mannosyl-1,3-(n-acetyl-beta-d-glucosaminyl-1,2-alpha-d-mannosyl-1,6)-(n-acetyl-beta-d-glucosaminyl-1,4)-beta-d-mannosyl-1,4-n-acetyl-beta-d-glucosaminyl-r [lysosome]. n2m2nmasn transport, extracellular to lysosome, no gene assigned.
- rtotal c [cytosol] <-> rtotal c [lysosome]. fatty acid intracellular transport, no gene assigned.
- pa6 [extracellular space] -> pa6 [lysosome]. s2l2fn2m2masn transport, extracellular to lysosome, no gene assigned.
- sulfate [lysosome] <-> sulfate [cytosol]. Sulfate transport (lysosome), no gene assigned.
- sphingosine cytosol [cytosol] <-> sphingosine cytosol [lysosome]. sphingosine intracellular transport, no gene assigned.
- sphingomyelin betaine [cytosol] <-> sphingomyelin betaine [lysosome]. sphingomyelin intracellular transport, no gene assigned.
- alpha-Cehc [lysosome] <-> alpha-Cehc [extracellular space]. SameRxns055, no gene assigned.
- gama-carboxyethyl-hydroxychroman [lysosome] <-> gama-carboxyethyl-hydroxychroman [extracellular space]. SameRxns057, no gene assigned.
- alpha-cehc-glucuronide [lysosome] <-> alpha-cehc-glucuronide [extracellular space]. SameRxns059, no gene assigned.
- gama-cehc-glucuronide [lysosome] <-> gama-cehc-glucuronide [extracellular space]. SameRxns061, no gene assigned.
- amp c10h12n5o7p [lysosome] <-> amp c10h12n5o7p [cytosol]. SameRxns112, no gene assigned.
- deoxyguanosine [lysosome] <-> deoxyguanosine [cytosol]. SameRxns113, no gene assigned.
- DGMP [lysosome] <-> dgmp c10h12n5o7p [cytosol]. SameRxns114, no gene assigned.
- gmp c10h12n5o8p [lysosome] <-> gmp c10h12n5o8p [cytosol]. SameRxns115, no gene assigned.
- 2-deoxyadenosine [lysosome] <-> deoxyadenosine [cytosol]. SameRxns116, no gene assigned.
- ump c9h11n2o9p [lysosome] <-> ump c9h11n2o9p [cytosol]. SameRxns119, no gene assigned.
- 2'-deoxycytidine [lysosome] <-> deoxycytidine [cytosol]. SameRxns120, no gene assigned.
- dtmp c10h13n2o8p [lysosome] <-> dtmp c10h13n2o8p [cytosol]. SameRxns121, no gene assigned.
- 5,6,7,8-tetrahydrofolate [cytosol] <-> 5,6,7,8-tetrahydrofolate [lysosome]. 5,6,7,8-Tetrahydrofolate transport, diffusion, lysosomal, no gene assigned.
- thymidine c10h14n2o5 [lysosome] <-> thymidine c10h14n2o5 [cytosol]. thymidine facilated transport from lysosome, encoded by Slc29a3.
- 5,8,11,14,17-eicosapentenoic acid [lysosome] <-> 5,8,11,14,17-eicosapentenoic acid [cytosol]. Intracellular Transport of Timnodonic Acid, no gene assigned.
- uridine [lysosome] <-> uridine [cytosol]. Uridine facilated transport from lysosome, encoded by Slc29a3.
- 1-gamma-linolenoyl-cholesterol, cholesterol-ester (18:3, delta 6, 9, 12) [cytosol] <-> 1-gamma-linolenoyl-cholesterol, cholesterol-ester (18:3, delta 6, 9, 12) [lysosome]. Intracellular Transport of 1-Gamma-Linolenoyl-Cholesterol, Cholesterol-Ester (18:3, Delta 6, 9, 12), no gene assigned.
- 1-timnodnoyl-cholesterol, cholesterol-ester (20:5, delta 5,8,11,14,17) [cytosol] <-> 1-timnodnoyl-cholesterol, cholesterol-ester (20:5, delta 5,8,11,14,17) [lysosome]. Intracellular Transport of 1-Timnodnoyl-Cholesterol, Cholesterol-Ester (20:5, Delta 5, 8, 11, 14, 17), no gene assigned.
- cholesteryl docosahexanoate, cholesterol-ester (22:6, delta 4,7,10,13,16,19) [cytosol] <-> cholesteryl docosahexanoate, cholesterol-ester (22:6, delta 4,7,10,13,16,19) [lysosome]. Intracellular Transport of Cholesteryl Docosahexanoate, Cholesterol-Ester (22:6, Delta 4, 7, 10, 13, 16, 19), no gene assigned.
- phosphate [lysosome] -> phosphate [cytosol]. Facilitated diffusion, no gene assigned.
- gamma-linolenic acid [lysosome] -> gamma-linolenic acid [endoplasmic reticulum]. Vesicular transport, no gene assigned.
- aldehydo-d-xylose [lysosome] -> aldehydo-d-xylose [cytosol]. Xylose efflux from lysosome, no gene assigned.
- dcmp c9h12n3o7p [cytosol] <-> DCMP [lysosome]. dCMP transport to lysosol, no gene assigned.
- dephospho coenzyme a [lysosome] <-> dephospho-coa [cytosol]. Transport of Dephospho Coenzyme A via Diffusion, Lysosomal, no gene assigned.
- damp c10h12n5o6p [cytosol] <-> damp(2-) [lysosome]. HMR_8491, no gene assigned.
- gd1b [cytosol] <-> gd1b [lysosome]. Transport of Gd1B, no gene assigned.
- adenosine 3',5'-bismonophosphate [lysosome] -> adenosine 3',5'-bismonophosphate [cytosol]. Adenosine 3', 5'-Bisphosphate Lysosome Transport, no gene assigned.

Genes: Slc17a5, Slc29a3, Atp6v0a4, Atp6v0b, Atp6v0c, Atp6v0e1, Atp6v0d2, Atp6v0d1, Atp6v0a1, Tcirg1, Atp6v0a2, Atp6v1d, Atp6v1f, Atp6v1e1, Atp6v1c2, Atp6v1a, Atp6v1h, Atp6v1g1, Atp6v1b2, Atp6v1g3, Atp6v1b1, Atp6v1e2, Atp6v1g2, Atp6v1c1, Hyal2, Hyal1, Hyal3, Hyal4, Cemip2, LOC100759710, LOC100759996, LOC100760289, Cemip, LOC100764094, LOC100767253, LOC103158809